Glyoxylate and dicarboxylate metabolism in Yarrowia lipolytica
Subsystem of Genome-scale model of Yarrowia lipolytica W29 (yhong075-sketch/iyali26_gem), a genome-scale metabolic model of Yarrowia lipolytica. It holds 14 reactions and 18 genes.

- 2 hydrogen peroxide -> 2 H2O + oxygen in the cytoplasm. catalase (EC 1.11.1.6), encoded by COBRAProtein227 or YALI1_E41251g or YALI1_F38629g.
- 2 hydrogen peroxide -> oxygen + 2 H2O in the peroxisome. catalase (EC 1.11.1.6), encoded by COBRAProtein227 or YALI1_E41251g or YALI1_F38629g.
- H2O + cis-aconitate <-> isocitrate in the mitochondria. cis-aconitate(3-) to isocitrate (EC 4.2.1.3, 4.2.1.-), encoded by YALI1_D11984g or YALI1_E17935g.
- NAD + THF + L-glycine -> NADH + CO2 + 5,10-methylenetetrahydrofolate + ammonium in the mitochondria. glycine cleavage system (EC 1.8.1.4, 2.1.2.10), encoded by COBRAProtein387 and YALI1_F04082g and YALI1_D26360g and COBRAProtein385.
- isocitrate -> glyoxylate + succinate in the cytoplasm. isocitrate lyase (EC 4.1.3.1, 4.1.3.30), encoded by COBRAProtein452 or COBRAProtein453.
- H2O + acetyl-CoA + glyoxylate -> CoA + (S)-malate in the cytoplasm. malate synthase (EC 2.3.3.9), encoded by YALI1_D24249g or YALI1_E18927g.
- NAD + (S)-malate <-> NADH + oxaloacetate in the cytoplasm. malate dehydrogenase, cytoplasmic (EC 1.1.1.37), encoded by COBRAProtein481.
- NAD + (S)-malate <-> NADH + oxaloacetate in the mitochondria. malate dehydrogenase (EC 1.1.1.37), encoded by YALI1_D20676g or COBRAProtein481.
- H2O + acetyl-CoA + oxaloacetate -> CoA + citrate in the mitochondria. citrate synthase (EC 2.3.3.1, 2.3.3.16, 2.3.3.5), encoded by COBRAProtein34 or COBRAProtein35.
- oxygen + Glycolate + H+_p+1 -> glyoxylate + hydrogen peroxide in the cytoplasm. Glycolate:oxygen 2-oxidoreductase (EC 1.1.3.15), encoded by COBRAProtein1028.
- oxygen + Glycolate -> glyoxylate + Hydrogen peroxide in the peroxisome. Glycolate:oxygen 2-oxidoreductase (EC 1.1.3.15), encoded by COBRAProtein1028.
- acetyl-CoA + H2O + glyoxylate -> CoA + (S)-malate in the peroxisome. malate synthase (EC 2.3.3.9), encoded by YALI1_D24249g or YALI1_E18927g.
- NAD + (S)-malate <-> NADH + oxaloacetate in the peroxisome. malate dehydrogenase, peroxisomal (EC 1.1.1.37), encoded by YALI1_D20676g or COBRAProtein481.
- acetyl-CoA + oxaloacetate + H2O -> CoA + citrate in the peroxisome. citrate synthase, peroxisomal (EC 2.3.3.1, 2.3.3.16, 2.3.3.5), encoded by COBRAProtein34 or COBRAProtein35.

Genes: COBRAProtein227, YALI1_E41251g, YALI1_F38629g, YALI1_D11984g, YALI1_E17935g, COBRAProtein34, COBRAProtein35, COBRAProtein387, YALI1_F04082g, YALI1_D26360g, COBRAProtein385, COBRAProtein452, COBRAProtein453, YALI1_D20676g, COBRAProtein481, YALI1_D24249g, YALI1_E18927g, COBRAProtein1028